Path2Models BMID000000141120: Alanine, aspartate and glutamate metabolism
Organism: Roseobacter litoralis (strain ATCC 49566 / DSM 6996 / JCM 21268 / NBRC 15278 / OCh 149)
29 reactions and 65 genes.
The model assigns no subsystems; reactions are grouped by the KEGG pathway of their KEGG reaction, so a group may be only a fragment of its pathway. Arrows are two-way because the pipeline did not curate directions.

- H2O + L-glutamine zwitterion + 5-phosphoribosyl diphosphate <=> diphosphate(3-) + 5-phosphonato-D-ribosylaminium(1-) + L-glutamate in the intracellular. 5-phosphoribosylamine:diphosphate phospho-alpha-D-ribosyltransferase (glutamate-amidating) (EC 2.4.2.14), encoded by RLO149_c024660 or MetaCyc_GJEH_2450_MONOMER.
- H2O + 2 ATP + L-glutamine zwitterion + bicarbonate <=> 2 H(+) + carbamoyl phosphate(2-) + 2 ADP + L-glutamate + phosphate in the intracellular. hydrogen-carbonate:L-glutamine amido-ligase (ADP-forming, carbamate-phosphorylating) (EC 6.3.5.5), encoded by RLO149_c010590 or RLO149_c026920 or MetaCyc_GJEH_1053_MONOMER or MetaCyc_GJEH_2676_MONOMER.
- H(+) + N-carbamoyl-L-aspartate(2-) + phosphate <=> carbamoyl phosphate(2-) + L-aspartate(1-) in the intracellular. carbamoyl-phosphate:L-aspartate carbamoyltransferase (EC 2.1.3.2), encoded by RLO149_c027840 or MetaCyc_GJEH_2768_MONOMER.
- H(+) + IMP(2-) + L-aspartate(1-) + GTP <=> 2 H(+) + GDP(2-) + N(6)-(1,2-dicarboxylatoethyl)-AMP(4-) + phosphate in the intracellular. IMP:L-aspartate ligase (GDP-forming) (EC 6.3.4.4), encoded by RLO149_c010070 or MetaCyc_GJEH_1002_MONOMER.
- AMP + fumarate(2-) <=> N(6)-(1,2-dicarboxylatoethyl)-AMP(4-) in the intracellular. N6-(1,2-dicarboxyethyl)AMP AMP-lyase (fumarate-forming) (EC 4.3.2.2), encoded by RLO149_c019950 or MetaCyc_GJEH_1981_MONOMER.
- H2O + ATP + L-glutamine zwitterion + L-aspartate(1-) <=> H(+) + diphosphate(3-) + AMP + L-asparagine zwitterion + L-glutamate in the intracellular. L-aspartate:L-glutamine amido-ligase (AMP-forming) (EC 6.3.5.4), encoded by RLO149_c005980 or RLO149_c023350 or RLO149_c039490 or RLO149_c039520 or MetaCyc_GJEH_598_MONOMER.
- H(+) + diphosphate(3-) + AMP + L-asparagine zwitterion <=> NH4(+) + ATP + L-aspartate(1-) in the intracellular. L-aspartate:ammonia ligase (AMP-forming) (EC 6.3.1.1, 6.3.5.4), encoded by RLO149_c005980 or MetaCyc_GJEH_598_MONOMER.
- D-aspartate(1-) <=> L-aspartate(1-) in the intracellular. aspartate racemase (EC 5.1.1.13), encoded by RLO149_c007460 or MetaCyc_GJEH_746_MONOMER.
- oxaloacetate + L-glutamate <=> 2-oxoglutarate + L-aspartate(1-) in the intracellular. L-Aspartate:2-oxoglutarate aminotransferase (EC 2.6.1.1), encoded by RLO149_c005390 or MetaCyc_GJEH_539_MONOMER or MetaCyc_GJEH_2394_MONOMER.
- H(+) + 2-oxoglutarate + L-glutamine zwitterion + NADPH <=> NADP(+) + 2 L-glutamate in the intracellular. L-Glutamate:NADP+ oxidoreductase (transaminating) (EC 1.4.1.13), encoded by RLO149_c023350 or RLO149_c039490 or RLO149_c039520 or RLO149_c001150 or RLO149_c005390 or RLO149_c029320 or RLO149_c005980 or MetaCyc_GJEH_4469_MONOMER or MetaCyc_GJEH_2319_MONOMER or MetaCyc_GJEH_3922_MONOMER or MetaCyc_GJEH_3925_MONOMER.
- H(+) + NADH(2-) + 2-oxoglutarate + L-glutamine zwitterion <=> NAD(+) + 2 L-glutamate in the intracellular. L-glutamate:NAD+ oxidoreductase (transaminating) (EC 1.4.1.14), encoded by RLO149_c023350 or RLO149_c039490 or RLO149_c039520 or RLO149_c001150 or RLO149_c005390 or RLO149_c029320 or RLO149_c005980 or MetaCyc_GJEH_4469_MONOMER.
- H2O + NAD(+) + L-glutamate <=> H(+) + NADH(2-) + NH4(+) + 2-oxoglutarate in the intracellular. L-glutamate:NAD+ oxidoreductase (deaminating) (EC 1.4.1.2, 1.4.1.3, 1.4.1.4), encoded by RLO149_c029320 or RLO149_c001150 or RLO149_c005390 or RLO149_c023350 or RLO149_c039490 or RLO149_c039520.
- H2O + NADP(+) + L-glutamate <=> H(+) + NH4(+) + 2-oxoglutarate + NADPH in the intracellular. L-Glutamate:NADP+ oxidoreductase (deaminating) (EC 1.4.1.13, 1.4.1.2, 1.4.1.3, 1.4.1.4), encoded by RLO149_c029320 or RLO149_c001150 or RLO149_c005390 or RLO149_c023350 or RLO149_c039490 or RLO149_c039520 or MetaCyc_GJEH_4469_MONOMER or MetaCyc_GJEH_2319_MONOMER or MetaCyc_GJEH_115_MONOMER or MetaCyc_GJEH_3922_MONOMER or MetaCyc_GJEH_3925_MONOMER or MetaCyc_GJEH_2916_MONOMER.
- 4-oxobutanoate + L-glutamate <=> 4-aminobutanoate + 2-oxoglutarate in the intracellular. 4-aminobutanoate:2-oxoglutarate aminotransferase (EC 2.6.1.19), encoded by RLO149_c021610 or MetaCyc_GJEH_3020_MONOMER.
- 4-oxobutanoate + L-alanine zwitterion <=> 4-aminobutanoate + pyruvate in the intracellular. 4-aminobutyrate transaminase (pyruvate dependent) (EC 2.6.1.-, 2.6.1.96), encoded by RLO149_c021610.
- pyruvate + glycine <=> L-alanine zwitterion + glyoxylate in the intracellular. L-Alanine:glyoxylate aminotransferase (EC 2.6.1.44), encoded by RLO149_c015440 or RLO149_c029700 or RLO149_c002380.
- H2O + L-alanine zwitterion + NAD(+) <=> H(+) + NADH(2-) + NH4(+) + pyruvate in the intracellular. L-Alanine:NAD+ oxidoreductase (deaminating) (EC 1.4.1.1), encoded by RLO149_c002380 or RLO149_c015440 or RLO149_c029700 or MetaCyc_GJEH_238_MONOMER.
- 2 H(+) + NADH(2-) + succinate(2-) <=> 4-oxobutanoate + H2O + NAD(+) in the intracellular. Succinate-semialdehyde:NAD+ oxidoreductase (EC 1.2.1.16, 1.2.1.24), encoded by RLO149_c001300 or RLO149_c001380.
- 2 H2O + (S)-1-pyrroline-5-carboxylate + NAD(+) <=> H(+) + NADH(2-) + L-glutamate in the intracellular. (S)-1-pyrroline-5-carboxylate:NAD+ oxidoreductase (EC 1.5.1.-, 1.5.1.12), encoded by RLO149_c020490.
- H(+) + L-glutamine zwitterion + ADP + phosphate <=> NH4(+) + ATP + L-glutamate in the intracellular. L-Glutamate:ammonia ligase (ADP-forming) (EC 6.3.1.2), encoded by RLO149_c005820 or RLO149_c009890 or RLO149_c009910 or RLO149_c013070 or RLO149_c019860 or RLO149_c032050 or RLO149_c018620 or MetaCyc_GJEH_1298_MONOMER or MetaCyc_GJEH_3189_MONOMER or MetaCyc_GJEH_582_MONOMER or MetaCyc_GJEH_1972_MONOMER.
- H2O + L-glutamine zwitterion <=> NH4(+) + L-glutamate in the intracellular. L-Glutamine amidohydrolase (EC 1.4.1.13, 1.4.7.1, 3.5.1.2, 3.5.1.38, 4.3.3.6, 6.3.5.4, 6.3.5.5), encoded by RLO149_c018620 or RLO149_c005820 or RLO149_c009890 or RLO149_c009910 or RLO149_c013070 or RLO149_c019860 or RLO149_c032050 or MetaCyc_GJEH_4469_MONOMER or MetaCyc_GJEH_598_MONOMER or MetaCyc_GJEH_2319_MONOMER or MetaCyc_GJEH_1053_MONOMER or MetaCyc_GJEH_1850_MONOMER or MetaCyc_GJEH_2676_MONOMER or MetaCyc_GJEH_3922_MONOMER or MetaCyc_GJEH_3925_MONOMER.
- 2 H2O + (S)-1-pyrroline-5-carboxylate + NADP(+) <=> H(+) + NADPH + L-glutamate in the intracellular. (S)-1-pyrroline-5-carboxylate:NADP+ oxidoreductase (EC 1.5.1.12), encoded by RLO149_c020490 or MetaCyc_GJEH_2034_MONOMER or MetaCyc_GJEH_2100_MONOMER.
- L-glutamine zwitterion + beta-D-fructofuranose 6-phosphate(2-) <=> 2-ammonio-2-deoxy-D-glucopyranose 6-phosphate(1-) + L-glutamate in the intracellular. L-glutamine:D-fructose-6-phosphate isomerase (deaminating) (EC 2.6.1.16), encoded by RLO149_c025220 or RLO149_c029920 or RLO149_c030290 or MetaCyc_GJEH_2506_MONOMER.
- pyruvate + L-glutamate <=> 2-oxoglutarate + L-alanine zwitterion in the intracellular. L-Alanine:2-oxoglutarate aminotransferase (EC 2.6.1.2), encoded by RLO149_c002380 or RLO149_c015440 or RLO149_c029700 or RLO149_c005390.
- pyruvate + L-aspartate(1-) <=> L-alanine zwitterion + oxaloacetate in the intracellular. L-alanine:oxaloacetate aminotransferase (EC 2.6.1.12), encoded by RLO149_c002380 or RLO149_c015440 or RLO149_c029700.
- NH4(+) + L-aspartate(1-) <=> L-asparagine zwitterion + H2O in the intracellular. L-Asparagine amidohydrolase (EC 3.5.1.1, 3.5.1.38, 3.5.5.4), encoded by RLO149_c005980 or MetaCyc_GJEH_4365_MONOMER.
- 2 H(+) + succinate(2-) + NADPH <=> 4-oxobutanoate + H2O + NADP(+) in the intracellular. Succinate-semialdehyde:NADP+ oxidoreductase (EC 1.2.1.16, 1.2.1.79), encoded by RLO149_c001300 or RLO149_c001380 or MetaCyc_GJEH_1507_MONOMER or MetaCyc_GJEH_130_MONOMER or MetaCyc_GJEH_138_MONOMER.
- H(+) + diphosphate(3-) + AMP + (N(omega)-L-arginino)succinate(1-) <=> L-citrulline zwitterion + ATP + L-aspartate(1-) in the intracellular. L-Citrulline:L-aspartate ligase (AMP-forming) (EC 6.3.4.5), encoded by RLO149_c041830 or MetaCyc_GJEH_4153_MONOMER.
- L-argininium(1+) + fumarate(2-) <=> (N(omega)-L-arginino)succinate(1-) in the intracellular. 2-(Nomega-L-arginino)succinate arginine-lyase (fumarate-forming) (EC 4.3.2.1), encoded by RLO149_c031140 or MetaCyc_GJEH_3098_MONOMER.

Genes: RLO149_c024660, MetaCyc_GJEH_2450_MONOMER, RLO149_c019950, MetaCyc_GJEH_1981_MONOMER, RLO149_c010070, MetaCyc_GJEH_1002_MONOMER, RLO149_c010590, RLO149_c026920, MetaCyc_GJEH_1053_MONOMER, MetaCyc_GJEH_2676_MONOMER, RLO149_c027840, MetaCyc_GJEH_2768_MONOMER, RLO149_c005980, RLO149_c023350, RLO149_c039490, RLO149_c039520, MetaCyc_GJEH_598_MONOMER, RLO149_c007460, MetaCyc_GJEH_746_MONOMER, RLO149_c005390, MetaCyc_GJEH_539_MONOMER, MetaCyc_GJEH_2394_MONOMER, RLO149_c041830, MetaCyc_GJEH_4153_MONOMER, RLO149_c031140, MetaCyc_GJEH_3098_MONOMER, RLO149_c015440, RLO149_c029700, RLO149_c002380, MetaCyc_GJEH_238_MONOMER, RLO149_c001300, RLO149_c001380, MetaCyc_GJEH_1507_MONOMER, MetaCyc_GJEH_130_MONOMER, MetaCyc_GJEH_138_MONOMER, RLO149_c001150, RLO149_c029320, MetaCyc_GJEH_4469_MONOMER, MetaCyc_GJEH_2319_MONOMER, MetaCyc_GJEH_3922_MONOMER, MetaCyc_GJEH_3925_MONOMER, MetaCyc_GJEH_115_MONOMER, MetaCyc_GJEH_2916_MONOMER, RLO149_c005820, RLO149_c009890, RLO149_c009910, RLO149_c013070, RLO149_c019860, RLO149_c032050, RLO149_c018620, MetaCyc_GJEH_1298_MONOMER, MetaCyc_GJEH_3189_MONOMER, MetaCyc_GJEH_582_MONOMER, MetaCyc_GJEH_1972_MONOMER, MetaCyc_GJEH_1850_MONOMER, RLO149_c020490, MetaCyc_GJEH_2034_MONOMER, MetaCyc_GJEH_2100_MONOMER, RLO149_c025220, RLO149_c029920, RLO149_c030290, MetaCyc_GJEH_2506_MONOMER, RLO149_c021610, MetaCyc_GJEH_3020_MONOMER, MetaCyc_GJEH_4365_MONOMER